Pathway: beta-Alanine metabolism - Campylobacter jejuni subsp. jejuni YH001
KEGG pathway cjy00410
Organism: Campylobacter jejuni subsp. jejuni YH001 (Prokaryotes > Bacteria > Campylobacterota > Campylobacter)
Genes are placed on KEGG's reference pathway by orthology. The organism may not use every step.
Class: Metabolism > Metabolism of other amino acids

## Reactions
beta-Alanine => Pantothenate. ATP + (R)-Pantoate + beta-Alanine <=> AMP + Diphosphate + Pantothenate (R02473, EC 6.3.2.1). Catalysed by pantoate--beta-alanine ligase: panC (QZ67_00297).
L-Aspartate => beta-Alanine. L-Aspartate <=> beta-Alanine + CO2 (R00489, EC 4.1.1.11). Catalysed by aspartate 1-decarboxylase: panD (QZ67_00296).
Spermidine => 1,3-Diaminopropane + 4-Aminobutyraldehyde. Spermidine + Oxygen + H2O <=> 1,3-Diaminopropane + 4-Aminobutyraldehyde + Hydrogen peroxide (R01914, EC 1.5.99.6). Catalysed by spermidine dehydrogenase: QZ67_01235.
